Pathway: RNA polymerase - Achromobacter sp. HNDS-1
KEGG pathway achh03020
Organism: Achromobacter sp. HNDS-1 (Prokaryotes > Bacteria > Betaproteobacteria > Achromobacter)
Projected from a reference pathway through KEGG orthologs, so not all of it need apply to this organism.
Only part of this genome's gene assignments is listed here.
Class: Genetic Information Processing > Transcription

Genes:
rpoA (ABFG95_14330): DNA-directed RNA polymerase subunit alpha [K03040; EC 2.7.7.6]
rpoB (ABFG95_14580): DNA-directed RNA polymerase subunit beta [K03043; EC 2.7.7.6]
rpoC (ABFG95_14575): DNA-directed RNA polymerase subunit beta' [K03046; EC 2.7.7.6]
rpoZ (ABFG95_00235): DNA-directed RNA polymerase subunit omega [K03060; EC 2.7.7.6]
